Cecum.out.p_ctg.gfa.seq.fa.len.circular.fa.009 (ParkinsonLab/ChickenGIT_modeling): TYR-DEG-4HPAC
Organism: an organism or community that the file does not name
19 reactions and 3 genes.

reaction | equation | compartment | EC | gene rule | PMID
Tryptamine:oxygen oxidoreductase(deaminating)(flavin-containing) | H2O + O2 + Tryptamine => NH3 + H2O2 + Indoleacetaldehyde | cytosol | 1.4.3.4, 1.4.3.9 | Cecum_out_p_ctg_gfa_seq_fa_len_circular__1392410_1393489 or Cecum_out_p_ctg_gfa_seq_fa_len_circular__28090_27005 | -
Tyramine:oxygen oxidoreductase(deaminating)(flavin-containing) | H2O + O2 + Tyramine => NH3 + H2O2 + 4-Hydroxyphenylacetaldehyde | cytosol | 1.4.3.4, 1.4.3.9 | Cecum_out_p_ctg_gfa_seq_fa_len_circular__1392410_1393489 or Cecum_out_p_ctg_gfa_seq_fa_len_circular__28090_27005 | -
4-Hydroxyphenylacetaldehyde:NAD+ oxidoreductase | H2O + NAD + 4-Hydroxyphenylacetaldehyde <=> 2 H+ + NADH + 4-Hydroxyphenylacetate | cytosol | 1.2.1.5 | Cecum_out_p_ctg_gfa_seq_fa_len_circular__186107_184677 | -
Aminoacetone:oxygen oxidoreductase(deaminating)(flavin-containing) | H2O + O2 + Aminoacetone => 2-Oxopropanal + NH3 + H2O2 | cytosol | 1.4.3.4, 1.4.3.9 | Cecum_out_p_ctg_gfa_seq_fa_len_circular__1392410_1393489 or Cecum_out_p_ctg_gfa_seq_fa_len_circular__28090_27005 | -
4-[(1R)-2-Amino-1-hydroxyethyl]-1,2-benzenediol:oxygen oxidoreductase(deaminating)(flavin-containing) | H2O + O2 + Arterenol => NH3 + H2O2 + 3,4-Dihydroxymandelaldehyde | cytosol | 1.4.3.4, 1.4.3.9 | Cecum_out_p_ctg_gfa_seq_fa_len_circular__1392410_1393489 or Cecum_out_p_ctg_gfa_seq_fa_len_circular__28090_27005 | -
Phenethylamine:oxygen oxidoreductase (deaminating) | H2O + O2 + Phenethylamine => NH3 + H2O2 + alpha-Tolualdehyde | cytosol | 1.4.3.4, 1.4.3.9 | Cecum_out_p_ctg_gfa_seq_fa_len_circular__1392410_1393489 or Cecum_out_p_ctg_gfa_seq_fa_len_circular__28090_27005 | -
5-Hydroxytryptamine:oxygen oxidoreductase(deaminating)(flavin-containing) | H2O + O2 + Serotonin => NH3 + H2O2 + 5-Hydroxyindoleacetaldehyde | cytosol | 1.4.3.4, 1.4.3.9 | Cecum_out_p_ctg_gfa_seq_fa_len_circular__1392410_1393489 or Cecum_out_p_ctg_gfa_seq_fa_len_circular__28090_27005 | -
4-[(1R)-1-Hydroxy-2-(methylamino)ethyl]-1,2-benzenediol:oxygen oxidoreductase(deaminating)(flavin-containing) | H2O + O2 + L-Adrenaline => H2O2 + 3,4-Dihydroxymandelaldehyde + Methanamine | cytosol | 1.4.3.4, 1.4.3.9 | Cecum_out_p_ctg_gfa_seq_fa_len_circular__1392410_1393489 or Cecum_out_p_ctg_gfa_seq_fa_len_circular__28090_27005 | -
N-Acetylputrescine:oxygen oxidoreductase(deaminating)(flavin-containing) | H2O + O2 + N-Acetylputrescine => NH3 + H2O2 + N4-Acetylaminobutanal | cytosol | 1.4.3.4, 1.4.3.9 | Cecum_out_p_ctg_gfa_seq_fa_len_circular__1392410_1393489 or Cecum_out_p_ctg_gfa_seq_fa_len_circular__28090_27005 | -
4-(2-Aminoethyl)-1,2-benzenediol:oxygen oxidoreductase(deaminating)(flavin-containing) | H2O + O2 + Dopamine => NH3 + H2O2 + Protocatechuatealdehyde | cytosol | 1.4.3.4, 1.4.3.9 | Cecum_out_p_ctg_gfa_seq_fa_len_circular__1392410_1393489 or Cecum_out_p_ctg_gfa_seq_fa_len_circular__28090_27005 | -
N-Methylhistamine:oxygen oxidoreductase (deaminating) (copper-containing) | H2O + O2 + 3-Methylhistamine => NH3 + H2O2 + Methylimidazoleacetaldehyde | cytosol | 1.4.3.4, 1.4.3.9 | Cecum_out_p_ctg_gfa_seq_fa_len_circular__1392410_1393489 or Cecum_out_p_ctg_gfa_seq_fa_len_circular__28090_27005 | -
3-Methoxytyramine:oxygen oxidoreductase (deaminating) (copper-containing) | H2O + O2 + 3-Methoxytyramine => NH3 + H2O2 + 3-Methoxy-4-hydroxyphenylacetaldehyde | cytosol | 1.4.3.4, 1.4.3.9 | Cecum_out_p_ctg_gfa_seq_fa_len_circular__1392410_1393489 or Cecum_out_p_ctg_gfa_seq_fa_len_circular__28090_27005 | -
L-Normetanephrine:oxygen oxidoreductase (deaminating) (copper-containing) | H2O + O2 + L-Normetanephrine => NH3 + H2O2 + 3-Methoxy-4-hydroxyphenylglycolaldehyde | cytosol | 1.4.3.4, 1.4.3.9 | Cecum_out_p_ctg_gfa_seq_fa_len_circular__1392410_1393489 or Cecum_out_p_ctg_gfa_seq_fa_len_circular__28090_27005 | -
L-Metanephrine:oxygen oxidoreductase (deaminating) (flavin-containing) | H2O + O2 + L-Metanephrine => H2O2 + Methanamine + 3-Methoxy-4-hydroxyphenylglycolaldehyde | cytosol | 1.4.3.4, 1.4.3.9 | Cecum_out_p_ctg_gfa_seq_fa_len_circular__1392410_1393489 or Cecum_out_p_ctg_gfa_seq_fa_len_circular__28090_27005 | -
3-Hydroxykynurenamine:oxygen oxidoreductase(deaminating)(flavin-containing) | O2 + 3-Hydroxykynurenamine => NH3 + H2O2 + Quinoline-4,8-diol | cytosol | 1.4.3.4, 1.4.3.9 | Cecum_out_p_ctg_gfa_seq_fa_len_circular__1392410_1393489 or Cecum_out_p_ctg_gfa_seq_fa_len_circular__28090_27005 | -
5-Hydroxykynurenamine:oxygen oxidoreductase(deaminating)(flavin-containing) | O2 + 5-Hydroxykynurenamine => NH3 + H2O2 + Quinoline-4,6-diol | cytosol | 1.4.3.4, 1.4.3.9 | Cecum_out_p_ctg_gfa_seq_fa_len_circular__1392410_1393489 or Cecum_out_p_ctg_gfa_seq_fa_len_circular__28090_27005 | -
didemethylcitalopram:oxygen oxidoreductase(deaminating)(flavin-containing) | H2O + O2 + Didemethylcitalopram => NH3 + H2O2 + Citalopram aldehyde | cytosol | 1.4.3.4, 1.4.3.9 | Cecum_out_p_ctg_gfa_seq_fa_len_circular__1392410_1393489 or Cecum_out_p_ctg_gfa_seq_fa_len_circular__28090_27005 | -
Citalopram:oxygen oxidoreductase(deaminating)(flavin-containing) | H2O + O2 + Citalopram => H2O2 + Citalopram aldehyde + (CH3)2NH | cytosol | 1.4.3.4, 1.4.3.9 | Cecum_out_p_ctg_gfa_seq_fa_len_circular__1392410_1393489 or Cecum_out_p_ctg_gfa_seq_fa_len_circular__28090_27005 | -
Demethylcitalopram:oxygen oxidoreductase(deaminating)(flavin-containing) | H2O + O2 + Demethylcitalopram => H2O2 + Methanamine + Citalopram aldehyde | cytosol | 1.4.3.4, 1.4.3.9 | Cecum_out_p_ctg_gfa_seq_fa_len_circular__1392410_1393489 or Cecum_out_p_ctg_gfa_seq_fa_len_circular__28090_27005 | -

Genes: Cecum_out_p_ctg_gfa_seq_fa_len_circular__1392410_1393489, Cecum_out_p_ctg_gfa_seq_fa_len_circular__28090_27005, Cecum_out_p_ctg_gfa_seq_fa_len_circular__186107_184677